Path2Models BMID000000140866: Novobiocin biosynthesis
Organism: Calditerrivibrio nitroreducens (strain DSM 19672 / NBRC 101217 / Yu37-1)
2 reactions and 3 genes.
The model assigns no subsystems; reactions are grouped by the KEGG pathway of their KEGG reaction, so a group may be only a fragment of its pathway. Arrows are two-way because the pipeline did not curate directions.

reaction | equation | compartment | EC | gene rule | PMID
Prephenate:NAD+ oxidoreductase(decarboxylating) | prephenate + NAD(+) <=> NADH(2-) + CO(2) + 3-(4-hydroxyphenyl)pyruvate | intracellular | 1.3.1.12, 1.3.1.43, 1.3.1.52 | Calni_0091 or MetaCyc_GHD1_91_MONOMER | -
L-tyrosine:2-oxoglutarate aminotransferase | 2-oxoglutarate + L-tyrosine zwitterion <=> 3-(4-hydroxyphenyl)pyruvate + L-glutamate | intracellular | 2.6.1.1, 2.6.1.5, 2.6.1.57, 2.6.1.9 | Calni_0089 | -

Genes: Calni_0091, MetaCyc_GHD1_91_MONOMER, Calni_0089